# Cardiolipin Biosynthesis CL(a-13:0/a-17:0/i-15:0/a-21:0) (SMP0044453, PW045357)

Organism: Homo sapiens
Category: Disease

## Summary
Cardiolipin (CL) is an important component of the inner mitochondrial membrane where it constitutes about 20% of the total lipid composition. It is essential for the optimal function of numerous enzymes that are involved in mitochondrial energy metabolism. (Wikipedia) Cardiolipin biosynthesis occurs mainly in the mitochondria, but there also exists an alternative synthesis route for CDP-diacylglycerol that takes place in the endoplasmic reticulum. This second route may supplement this pathway. All membrane-localized enzymes are coloured dark green in the image. First, dihydroxyacetone phosphate (or glycerone phosphate) from glycolysis is used by the cytosolic enzyme glycerol-3-phosphate dehydrogenase [NAD(+)] to synthesize sn-glycerol 3-phosphate. Second, the mitochondrial outer membrane enzyme glycerol-3-phosphate acyltransferase esterifies an acyl-group to the sn-1 position of sn-glycerol 3-phosphate to form 1-acyl-sn-glycerol 3-phosphate (lysophosphatidic acid or LPA). Third, the enzyme 1-acyl-sn-glycerol-3-phosphate acyltransferase converts LPA into phosphatidic acid (PA or 1,2-diacyl-sn-glycerol 3-phosphate) by esterifying an acyl-group to the sn-2 position of the glycerol backbone. PA is then transferred to the inner mitochondrial membrane to continue cardiolipin synthesis. Fourth, magnesium-dependent phosphatidate cytidylyltransferase catalyzes the conversion of PA into CDP-diacylglycerol. Fifth, CDP-diacylglycerol--glycerol-3-phosphate 3-phosphatidyltransferase synthesizes phosphatidylglycerophosphate (PGP). Sixth, phosphatidylglycerophosphatase and protein-tyrosine phosphatase dephosphorylates PGP to form phosphatidylglycerol (PG). Last, cardiolipin synthase catalyzes the synthesis of cardiolipin by transferring a phosphatidyl group from a second CDP-diacylglycerol to PG. It requires a divalent metal cation cofactor. Newly synthesized cardiolipins undergo remodeling, a process carried out by the enzyme tafazzin. A mutated tafazzin gene disrupts this post-synthetic remodeling and causes Barth syndrome (BTHS), an X-linked human disease (PMID: 16973164). BTHS patients seem to lack acyl specificity and consequently, many potential cardiolipin species can exist (PMID: 16226238).

## Reactions
1. NADH + Dihydroxyacetone phosphate + Hydrogen Ion => NAD + Glycerol 3-phosphate; catalyst: Glycerol-3-phosphate dehydrogenase [NAD(+)], cytoplasmic (GPD1)
2. Anteisotridecanoyl-CoA + Glycerol 3-phosphate => Coenzyme A + LPA(a-13:0/0:0); catalyst: Glycerol-3-phosphate acyltransferase 1, mitochondrial (GPAM)
3. Anteisoheptadecanoyl-CoA + LPA(a-13:0/0:0) => Coenzyme A + PA(a-13:0/a-17:0); catalyst: 1-acyl-sn-glycerol-3-phosphate acyltransferase epsilon (AGPAT5)
4. Cytidine triphosphate + PA(a-13:0/a-17:0) => CDP-DG(a-13:0/a-17:0) + Pyrophosphate; catalyst: Phosphatidate cytidylyltransferase 2 (CDS2); EC 2.7.7.41
5. CDP-DG(a-13:0/a-17:0) + Glycerol 3-phosphate => Cytidine monophosphate + PGP(a-13:0/a-17:0); catalyst: CDP-diacylglycerol--glycerol-3-phosphate 3-phosphatidyltransferase, mitochondrial (PGS1); EC 2.7.8.5
6. Water + PGP(a-13:0/a-17:0) => PG(a-13:0/a-17:0) + Phosphate; catalyst: Phosphatidylglycerophosphatase and protein-tyrosine phosphatase 1 (PTPMT1)
7. PG(a-13:0/a-17:0) + CDP-DG(i-15:0/a-21:0) => Cytidine monophosphate + CL(a-13:0/a-17:0/i-15:0/a-21:0); catalyst: Cardiolipin synthase (CRLS1)

## Linked pathways
Glycolysis via Dihydroxyacetone phosphate

## Proteins
Phosphatidate cytidylyltransferase 2 (CDS2, O95674); Cardiolipin synthase (CRLS1, Q9UJA2); CDP-diacylglycerol--glycerol-3-phosphate 3-phosphatidyltransferase, mitochondrial (PGS1, Q32NB8); Glycerol-3-phosphate acyltransferase 1, mitochondrial (GPAM, Q9HCL2); Glycerol-3-phosphate dehydrogenase [NAD(+)], cytoplasmic (GPD1, P21695); Phosphatidylglycerophosphatase and protein-tyrosine phosphatase 1 (PTPMT1, Q8WUK0); 1-acyl-sn-glycerol-3-phosphate acyltransferase epsilon (AGPAT5, Q9NUQ2)

## Metabolites
Anteisoheptadecanoyl-CoA; Anteisotridecanoyl-CoA; CDP-DG(a-13:0/a-17:0); CDP-DG(i-15:0/a-21:0); CL(a-13:0/a-17:0/i-15:0/a-21:0); Coenzyme A; Cytidine monophosphate; Cytidine triphosphate; Dihydroxyacetone phosphate; Glycerol 3-phosphate; Hydrogen Ion; LPA(a-13:0/0:0); NAD; NADH; PA(a-13:0/a-17:0); PG(a-13:0/a-17:0); PGP(a-13:0/a-17:0); Phosphate; Pyrophosphate; Water

## References
PMID 16678169, PMID 21173190, PMID 22409430, PMID 18238778, PMID 16460752, PMID 24549054, PMID 7772607, PMID 14702039, PMID 17974005